Glutathione metabolism in an organism or community that the file does not name
Subsystem of SRR9219823.asm1 (Gibbons-Lab/2021_microbiome_course_data), a genome-scale metabolic model of an organism or community that the file does not name. It holds 3 reactions and 4 genes.
The model file names no subsystems; reactions are grouped by the subsystem or pathway that their identifiers have in BiGG, VMH, KEGG or MetaCyc, so a group may be only a fragment of its pathway.

1. Glutathione peroxidase (GTHPe), EC 1.11.1.9
   2 Reduced glutathione + Hydrogen peroxide -> Oxidized glutathione + 2 H2O  (extracellular space)
   Genes: k141_94_198
   Rhea 16833, 16834; KEGG R00274; MetaNetX MNXR100446

2. Glutathione peridoxase (GTHPi), EC 1.11.1.9
   2 Reduced glutathione + Hydrogen peroxide -> Oxidized glutathione + 2 H2O  (cytosol)
   Genes: k141_157_51 or k141_94_142 or k141_94_198
   Rhea 16833, 16834; KEGG R00274; MetaNetX MNXR100446

3. Glutathione hydralase (periplasmic) (GTHRDH_syn), EC 3.4.19.13
   Reduced glutathione + H2O -> Cys Gly + L-Glutamate  (cytosol)
   Genes: k141_140_135
   Rhea 28807, 28808; KEGG R00494; MetaNetX MNXR100136